faecalibacterium_taiwanense (brovolia/bacmodel): flavin biosynthesis I (bacteria and plants)
Organism: Faecalibacterium taiwanense
10 reactions and 4 genes.

1. GTP 7,8-8,9-dihydrolase (diphosphate-forming), EC 3.5.4.25
   3 H2O + GTP -> PPi + 3 H+ + Formate + 2,5-Diamino-6-(5'-phosphoribosylamino)-4-pyrimidineone  (cytosol)
   Genes: scaffold6_size222276_133

2. 2,5-Diamino-6-hydroxy-4-(5-phosphoribosylamino)-pyrimidine 2-aminohydrolase, EC 3.5.4.26
   H2O + H+ + 2,5-Diamino-6-(5'-phosphoribosylamino)-4-pyrimidineone -> NH3 + 5-Amino-6--5-phosphoribosylaminouracil  (cytosol)
   Genes: scaffold6_size222276_135

3. 5-amino-6-(5-phosphoribitylamino)uracil:NADP+ 1'-oxidoreductase, EC 1.1.1.193
   NADP + 5-Amino-6--5-phosphoribitylaminouracil <-> H+ + NADPH + 5-Amino-6--5-phosphoribosylaminouracil  (cytosol)
   Genes: scaffold6_size222276_135

4. D-ribulose 5-phosphate formate-lyase (L-3,4-dihydroxybutan-2-one 4-phosphate-forming), EC 4.1.99.12
   D-Ribulose5-phosphate -> H+ + Formate + 3-4-dihydroxy-2-butanone4-phosphate  (cytosol)
   Genes: scaffold6_size222276_133

5. 5-amino-6-(D-ribitylamino)uracil butanedionetransferase, EC 2.5.1.78
   4--1-D-Ribitylamino-5-aminouracil + 3-4-dihydroxy-2-butanone4-phosphate <-> 2 H2O + Phosphate + H+ + 6-7-Dimethyl-8--1-D-ribityllumazine  (cytosol)
   Genes: scaffold6_size222276_132

6. 6,7-Dimethyl-8-(1-D-ribityl)lumazine:6,7-dimethyl-8-(1-D-ribityl)lumazine 2,3-butanediyltransferase, EC 2.5.1.9
   H+ + 2 6-7-Dimethyl-8--1-D-ribityllumazine -> Riboflavin + 4--1-D-Ribitylamino-5-aminouracil  (cytosol)
   Genes: scaffold6_size222276_134

7. ATP:riboflavin 5'-phosphotransferase, EC 2.7.1.26
   Riboflavin + ATP -> H+ + ADP + FMN  (cytosol)

8. ATP:FMN adenylyltransferase, EC 2.7.7.2
   ATP + FMN <-> PPi + FAD  (cytosol)

9. 2,5-diamino-6-ribitylamino-4(3H)-pyrimidinone 5'-phosphate deaminase, EC 3.5.4.26
   H2O + H+ + 2,5-diamino-6-ribitylamino-4(3H)-pyrimidinone 5'-phosphate -> NH3 + 5-Amino-6--5-phosphoribitylaminouracil  (cytosol)
   Genes: scaffold6_size222276_135

10. pyrimidine phosphatase, EC 3.1.3.104
   H2O + 5-Amino-6--5-phosphoribitylaminouracil -> Phosphate + 4--1-D-Ribitylamino-5-aminouracil  (cytosol)

Genes: scaffold6_size222276_134, scaffold6_size222276_133, scaffold6_size222276_135, scaffold6_size222276_132